# Cardiolipin Biosynthesis CL(20:4(5Z,8Z,11Z,14Z)/20:2(11Z,14Z)/20:3(11Z,14Z,17Z)/18:2(9Z,12Z)) (SMP0330067)

Organism: Mus musculus
Category: Metabolite Pathway / Metabolic

## Description
Cardiolipin (CL) is an important component of the inner mitochondrial membrane where it constitutes about 20% of the total lipid composition. It is essential for the optimal function of numerous enzymes that are involved in mitochondrial energy metabolism (Wikipedia). Cardiolipin biosynthesis occurs mainly in the mitochondria, but there also exists an alternative synthesis route for CDP-diacylglycerol that takes place in the endoplasmic reticulum. This second route may supplement this pathway. All membrane-localized enzymes are coloured dark green in the image. First, dihydroxyacetone phosphate (or glycerone phosphate) from glycolysis is used by the cytosolic enzyme glycerol-3-phosphate dehydrogenase [NAD(+)] to synthesize sn-glycerol 3-phosphate. Second, the mitochondrial outer membrane enzyme glycerol-3-phosphate acyltransferase esterifies an acyl-group to the sn-1 position of sn-glycerol 3-phosphate to form 1-acyl-sn-glycerol 3-phosphate (lysophosphatidic acid or LPA). Third, the enzyme 1-acyl-sn-glycerol-3-phosphate acyltransferase converts LPA into phosphatidic acid (PA or 1,2-diacyl-sn-glycerol 3-phosphate) by esterifying an acyl-group to the sn-2 position of the glycerol backbone. PA is then transferred to the inner mitochondrial membrane to continue cardiolipin synthesis. Fourth, magnesium-dependent phosphatidate cytidylyltransferase catalyzes the conversion of PA into CDP-diacylglycerol. Fifth, CDP-diacylglycerol--glycerol-3-phosphate 3-phosphatidyltransferase synthesizes phosphatidylglycerophosphate (PGP). Sixth, phosphatidylglycerophosphatase and protein-tyrosine phosphatase dephosphorylates PGP to form phosphatidylglycerol (PG). Last, cardiolipin synthase catalyzes the synthesis of cardiolipin by transferring a phosphatidyl group from a second CDP-diacylglycerol to PG. It requires a divalent metal cation cofactor.

## Reactions among these elements
1. Dihydroxyacetone phosphate + NADH => Glycerol 3-phosphate + NAD; enzyme: Glycerol-3-phosphate dehydrogenase [NAD(+)], cytoplasmic (Gpd1)
2. Arachidonyl-CoA + Glycerol 3-phosphate => Coenzyme A + LysoPA(20:4(5Z,8Z,11Z,14Z)/0:0); enzyme: Glycerol-3-phosphate acyltransferase (Gpam)
3. LysoPA(20:4(5Z,8Z,11Z,14Z)/0:0) + Eicosadienoyl-CoA => PA(20:4(5Z,8Z,11Z,14Z)/20:2(11Z,14Z)) + Coenzyme A; enzyme: 1-Acyl-sn-glycerol-3-phosphate acyltransferase epsilon (Agpat5)
4. Cytidine triphosphate + PA(20:4(5Z,8Z,11Z,14Z)/20:2(11Z,14Z)) => Pyrophosphate + CDP-DG(20:4(5Z,8Z,11Z,14Z)/20:2(11Z,14Z)); enzyme: Phosphatidate cytidylyltransferase 2 (Cds2)
5. CDP-DG(20:4(5Z,8Z,11Z,14Z)/20:2(11Z,14Z)) + Glycerol 3-phosphate => PGP(20:4(5Z,8Z,11Z,14Z)/20:2(11Z,14Z)) + Cytidine monophosphate; enzyme: CDP-diacylglycerol--glycerol-3-phosphate 3-phosphatidyltransferase, mitochondrial (Pgs1)

## Proteins
Glycerol-3-phosphate dehydrogenase [NAD(+)], cytoplasmic (Gpd1, P13707); Glycerol-3-phosphate dehydrogenase [NAD(+)], cytoplasmic (Gpd1, Q5DTS5); 1-Acyl-sn-glycerol-3-phosphate acyltransferase epsilon (Agpat5, Q9D1E8); 1-acyl-sn-glycerol-3-phosphate acyltransferase epsilon (Agpat5, Q8CGN6); Phosphatidate cytidylyltransferase 2 (Cds2, Q99L43); Phosphatidate cytidylyltransferase 2 (Cds2, Q6NSU1); CDP-diacylglycerol--glycerol-3-phosphate 3-phosphatidyltransferase, mitochondrial (Pgs1, Q8BHF7); CDP-diacylglycerol--glycerol-3-phosphate 3-phosphatidyltransferase, mitochondrial (Pgs1, Q8R4R7); Phosphatidylglycerophosphatase and protein-tyrosine phosphatase 1 (Ptpmt1, Q66GT5); Phosphatidylglycerophosphatase and protein-tyrosine phosphatase 1 (Ptpmt1, Q9D622); Glycerol-3-phosphate acyltransferase; Cardiolipin synthase

## Genes in the diagram
Gpam, Crls1

## Metabolites
Arachidonyl-CoA; CDP-DG(20:4(5Z,8Z,11Z,14Z)/20:2(11Z,14Z)); Coenzyme A; Cytidine monophosphate; Cytidine triphosphate; Dihydroxyacetone phosphate; Eicosadienoyl-CoA; Glycerol 3-phosphate; Hydrogen Ion; LysoPA(20:4(5Z,8Z,11Z,14Z)/0:0); NAD; NADH; PA(20:4(5Z,8Z,11Z,14Z)/20:2(11Z,14Z)); PG(16:0/16:0); PGP(20:4(5Z,8Z,11Z,14Z)/20:2(11Z,14Z)); Phosphate; Pyrophosphate; Water

## References
PMID 3027100, PMID 3755721, PMID 3015943, PMID 1721057, PMID 16682971, PMID 16141072